Starch and sucrose metabolism in Lacticaseibacillus paracasei subsp. paracasei Lpp17
Subsystem of Lactobacillus paracasei subsp. paracasei Lpp17 (Tjmoutinho/Lactobacillus), a genome-scale metabolic model of Lacticaseibacillus paracasei subsp. paracasei Lpp17. It holds 11 reactions and 17 genes.
The model file names no subsystems; reactions are grouped by the subsystem or pathway that their identifiers have in BiGG, VMH, KEGG or MetaCyc, so a group may be only a fragment of its pathway.

reaction | equation | compartment | EC | gene rule | PMID
ATP:alpha-D-glucose-1-phosphate adenylyltransferase | ATP + Glucose-1-phosphate ⇌ PPi + ADPglucose | cytosol | 2.7.7.27 | 1256220_._3_._peg_._2150 and 1256220_._3_._peg_._2151 | -
alpha,alpha-Trehalose:orthophosphate beta-D-glucosyltransferase | Phosphate + TRHL ⇌ D-Glucose + beta-D-Glucose 1-phosphate | cytosol | 2.4.1.64 | 1256220_._3_._peg_._1300 | -
Maltose:phosphate 1-beta-D-glucosyltransferase | Phosphate + Maltose ⇌ D-Glucose + beta-D-Glucose 1-phosphate | cytosol | 2.4.1.8 | 1256220_._3_._peg_._1300 | -
alpha,alpha-Trehalose-6-phosphate phosphoglucohydrolase | H2O + Trehalose 6-phosphate ⇌ D-Glucose + D-glucose-6-phosphate | cytosol | 3.2.1.122, 3.2.1.93 | 1256220_._3_._peg_._152 or 1256220_._3_._peg_._2288 | -
Maltodextrin glucosidase (maltotriose) | H2O + Amylotriose ⇌ D-Glucose + Maltose | cytosol | 2.4.1.8, 3.2.1.20 | 1256220_._3_._peg_._1302 or 1256220_._3_._peg_._2690 | -
maltose glucohydrolase | H2O + Maltose → 2 D-Glucose | cytosol | 3.2.1.20 | (1256220_._3_._peg_._1302 or 1256220_._3_._peg_._2690) or 1256220_._3_._peg_._2286 or (1256220_._3_._peg_._259 or 1256220_._3_._peg_._2679 or 1256220_._3_._peg_._952) | -
beta-D-Glucose 1-phosphate 1,6-phosphomutase | beta-D-Glucose 1-phosphate ⇌ beta-D-Glucose 6-phosphate | cytosol | 5.4.2.6 | 1256220_._3_._peg_._1299 or 1256220_._3_._peg_._1299 | -
cellobiose glucohydrolase | H2O + CELB → 2 beta-D-Glucose | cytosol | 3.2.1.21 | 1256220_._3_._peg_._1241 or 1256220_._3_._peg_._2326 or 1256220_._3_._peg_._2676 | -
3-phospho-D-glyceroyl-phosphate:alpha-D-glucose-1-phosphate 6-phosphotransferase | H+ + Glucose-1-phosphate + 1,3-Bisphospho-D-glycerate ⇌ 3-Phosphoglycerate + alpha-D-glucose-1,6-biphosphate | cytosol | 2.7.1.106 | 1256220_._3_._peg_._1499 | -
Maltose-6'-phosphate 6-phosphoglucohydrolase | H2O + maltose-6-phosphate → D-Glucose + D-glucose-6-phosphate | cytosol | 3.2.1.122 | 1256220_._3_._peg_._1878 | -
cellobiose glucohydrolase | H2O + CELB → 2 D-Glucose | cytosol | 3.2.1.21, 3.2.1.74 | 1256220_._3_._peg_._1241 or 1256220_._3_._peg_._2326 or 1256220_._3_._peg_._2676 | -

Genes: 1256220_._3_._peg_._1302, 1256220_._3_._peg_._2690, 1256220_._3_._peg_._2286, 1256220_._3_._peg_._259, 1256220_._3_._peg_._2679, 1256220_._3_._peg_._952, 1256220_._3_._peg_._2150, 1256220_._3_._peg_._2151, 1256220_._3_._peg_._1300, 1256220_._3_._peg_._1241, 1256220_._3_._peg_._2326, 1256220_._3_._peg_._2676, 1256220_._3_._peg_._1499, 1256220_._3_._peg_._1299, 1256220_._3_._peg_._152, 1256220_._3_._peg_._2288, 1256220_._3_._peg_._1878